Pathway: Microbial metabolism in diverse environments - Intestinibaculum porci
KEGG pathway ebm01120
Organism: Intestinibaculum porci (Prokaryotes > Bacteria > other Bacillota > Intestinibaculum)
Genes are placed on KEGG's reference pathway by orthology. The organism may not use every step.
Only part of this genome's gene assignments is listed here.
Class: Pathway map

[Phosphate acetyltransferase-acetate kinase pathway, acetyl-CoA => acetate (module M00579, complete in this genome)]
Step 1: Acetyl-CoA <=> Acetyl phosphate. Acetyl-CoA + Orthophosphate <=> CoA + Acetyl phosphate (R00230, EC 2.3.1.8). Catalysed by putative phosphotransacetylase: pduL (SG0102_24350).
Step 2: Acetyl phosphate <=> Acetate. ATP + Acetate <=> ADP + Acetyl phosphate (R00315, EC 2.7.2.1). Catalysed by acetate kinase: ackA_1 (SG0102_09460), ackA_2 (SG0102_10060).

[Reductive pentose phosphate cycle (Calvin cycle) (module M00165, partly present)]
Step 1: CO2 + D-Ribulose 1,5-bisphosphate <=> 3-Phospho-D-glycerate. Reaction R00024.
Step 2: 3-Phospho-D-glycerate <=> 3-Phospho-D-glyceroyl phosphate. ATP + 3-Phospho-D-glycerate <=> ADP + 3-Phospho-D-glyceroyl phosphate (R01512, EC 2.7.2.3). Catalysed by phosphoglycerate kinase: pgk (SG0102_06580).
Step 3: 3-Phospho-D-glyceroyl phosphate <=> D-Glyceraldehyde 3-phosphate. D-Glyceraldehyde 3-phosphate + Orthophosphate + NAD+ <=> 3-Phospho-D-glyceroyl phosphate + NADH + H+ (R01061, EC 1.2.1.12). Catalysed by glyceraldehyde 3-phosphate dehydrogenase (phosphorylating): gapA (SG0102_03930).
Step 4: D-Glyceraldehyde 3-phosphate <=> Glycerone phosphate (R01015, EC 5.3.1.1). Catalysed by triosephosphate isomerase (TIM): tpi (SG0102_06590).
Step 5: D-Glyceraldehyde 3-phosphate + Glycerone phosphate <=> D-Fructose 1,6-bisphosphate. D-Fructose 1,6-bisphosphate <=> Glycerone phosphate + D-Glyceraldehyde 3-phosphate (R01068, EC 4.1.2.13). Catalysed by fructose-bisphosphate aldolase, class II: SG0102_03380.
Step 6: D-Fructose 1,6-bisphosphate <=> D-Fructose 6-phosphate. D-Fructose 1,6-bisphosphate + H2O <=> D-Fructose 6-phosphate + Orthophosphate (R00762, EC 3.1.3.11). Catalysed by fructose-1,6-bisphosphatase III: fbp (SG0102_19430).
Step 7: D-Fructose 6-phosphate + D-Glyceraldehyde 3-phosphate <=> D-Erythrose 4-phosphate + D-Xylulose 5-phosphate (R01067, EC 2.2.1.1). Catalysed by transketolase: SG0102_03740, tktA (SG0102_14740).
Step 8: D-Erythrose 4-phosphate + Glycerone phosphate <=> Sedoheptulose 1,7-bisphosphate. Sedoheptulose 1,7-bisphosphate <=> Glycerone phosphate + D-Erythrose 4-phosphate (R01829, EC 4.1.2.13). Catalysed by fructose-bisphosphate aldolase, class II: SG0102_03380.
Step 9: From the product of step 7: D-Erythrose 4-phosphate + D-Fructose 6-phosphate <=> Sedoheptulose 7-phosphate + D-Glyceraldehyde 3-phosphate. Reaction R08575.
Step 10: From the product of step 8: Sedoheptulose 1,7-bisphosphate <=> Sedoheptulose 7-phosphate. Reaction R01845.
Step 11: Sedoheptulose 7-phosphate + D-Glyceraldehyde 3-phosphate <=> D-Ribose 5-phosphate + D-Xylulose 5-phosphate (R01641, EC 2.2.1.1). Catalysed by transketolase: SG0102_03740, tktA.
Step 12: D-Ribose 5-phosphate <=> D-Ribulose 5-phosphate (R01056, EC 5.3.1.6). Catalysed by ribose 5-phosphate isomerase B: SG0102_11030, SG0102_29820.
Step 13: From the product of step 11: D-Xylulose 5-phosphate <=> D-Ribulose 5-phosphate. D-Ribulose 5-phosphate <=> D-Xylulose 5-phosphate (R01529, EC 5.1.3.1). Catalysed by ribulose-phosphate 3-epimerase: rpe (SG0102_16310).
Step 14: D-Ribulose 5-phosphate <=> D-Ribulose 1,5-bisphosphate. Reaction R01523.

[Pentose phosphate pathway (Pentose phosphate cycle) (module M00004, partly present)]
Step 1: beta-D-Glucose 6-phosphate <=> D-Glucono-1,5-lactone 6-phosphate. Reaction R02736 or R10907.
Step 2: D-Glucono-1,5-lactone 6-phosphate <=> 6-Phospho-D-gluconate. D-Glucono-1,5-lactone 6-phosphate + H2O <=> 6-Phospho-D-gluconate (R02035, EC 3.1.1.31). Catalysed by 6-phosphogluconolactonase: pgl (SG0102_02740), SG0102_09310.
Step 3: 6-Phospho-D-gluconate <=> D-Ribulose 5-phosphate. Reaction R01528 or R10221.
Step 4: D-Ribulose 5-phosphate <=> D-Xylulose 5-phosphate. Reaction R01529 (rpe), as in step 13 of module M00165.
Step 5: From the product of step 3: D-Ribulose 5-phosphate <=> D-Ribose 5-phosphate. Reaction R01056 (SG0102_11030, SG0102_29820), as in step 12 of module M00165.
Step 6: D-Ribose 5-phosphate + D-Xylulose 5-phosphate <=> Sedoheptulose 7-phosphate + D-Glyceraldehyde 3-phosphate. Reaction R01641 (SG0102_03740, tktA), as in step 11 of module M00165.
Step 7: Sedoheptulose 7-phosphate + D-Glyceraldehyde 3-phosphate <=> D-Erythrose 4-phosphate + D-Fructose 6-phosphate. Reaction R08575.
Step 8: D-Erythrose 4-phosphate + D-Xylulose 5-phosphate <=> D-Fructose 6-phosphate + D-Glyceraldehyde 3-phosphate. Reaction R01067 (SG0102_03740, tktA), as in step 7 of module M00165.
Step 9: D-Fructose 6-phosphate <=> alpha-D-Glucose 6-phosphate. alpha-D-Glucose 6-phosphate <=> D-Fructose 6-phosphate (R13199, EC 5.3.1.9). Catalysed by glucose-6-phosphate isomerase: pgi (SG0102_20510).
Step 10: alpha-D-Glucose 6-phosphate <=> beta-D-Glucose 6-phosphate (R02739, EC 5.3.1.9). Catalysed by glucose-6-phosphate isomerase: pgi.

[Further reactions]
- Acetyl-CoA <=> Malonyl-CoA. ATP + Acetyl-CoA + HCO3- <=> ADP + Orthophosphate + Malonyl-CoA (R00742, EC 6.4.1.2). Catalysed by acetyl-CoA carboxylase, biotin carboxylase subunit: accC (SG0102_01450); acetyl-CoA carboxylase carboxyl transferase subunit alpha: accA (SG0102_01470); acetyl-CoA carboxylase carboxyl transferase subunit beta: accD (SG0102_01460).
- Fumarate <=> (S)-Malate. (S)-Malate <=> Fumarate + H2O (R01082, EC 4.2.1.2). Catalysed by fumarate hydratase subunit alpha: SG0102_24410; fumarate hydratase subunit beta: SG0102_24400.
- (S)-3-Hydroxybutanoyl-CoA <=> Acetoacetyl-CoA. (S)-3-Hydroxybutanoyl-CoA + NAD+ <=> Acetoacetyl-CoA + NADH + H+ (R01975, EC 1.1.1.35). Catalysed by 3-hydroxyacyl-CoA dehydrogenase: SG0102_21390.
- Acetaldehyde <=> Acetyl-CoA. Acetaldehyde + CoA + NAD+ <=> Acetyl-CoA + NADH + H+ (R00228, EC 1.2.1.10). Catalysed by acetaldehyde dehydrogenase / alcohol dehydrogenase: adhE (SG0102_06660).
- Acetyl-CoA <=> Pyruvate. 2 Reduced ferredoxin + Acetyl-CoA + CO2 + 2 H+ <=> 2 Oxidized ferredoxin + Pyruvate + CoA (R01196, EC 1.2.7.1). Catalysed by pyruvate-ferredoxin/flavodoxin oxidoreductase: SG0102_20800.
- Acetyl-CoA <=> Pyruvate. Pyruvate + CoA + Oxidized flavodoxin <=> Acetyl-CoA + CO2 + Reduced flavodoxin (R10866, EC 1.2.8.1). Catalysed by pyruvate-ferredoxin/flavodoxin oxidoreductase: SG0102_20800.
- Pyruvate <=> Phosphoenolpyruvate. ATP + Pyruvate + Orthophosphate <=> AMP + Phosphoenolpyruvate + Diphosphate (R00206, EC 2.7.9.1). Catalysed by pyruvate, orthophosphate dikinase: ppdK (SG0102_18460).
- 2-Oxoglutarate <=> Isocitrate. Isocitrate + NADP+ <=> 2-Oxoglutarate + CO2 + NADPH + H+ (R00267, EC 1.1.1.42). Catalysed by isocitrate dehydrogenase: SG0102_13350.
- Isocitrate <=> cis-Aconitate. Isocitrate <=> cis-Aconitate + H2O (R01900, EC 4.2.1.3). Catalysed by aconitate hydratase: SG0102_04030.
- cis-Aconitate <=> Citrate. Citrate <=> cis-Aconitate + H2O (R01325, EC 4.2.1.3). Catalysed by aconitate hydratase: SG0102_04030.
- Oxaloacetate + Acetyl-CoA <=> Citrate. Citrate + CoA <=> Acetyl-CoA + H2O + Oxaloacetate (R00351, EC 2.3.3.1). Catalysed by citrate synthase: SG0102_11000.
- Isocitrate <=> Oxalosuccinate. Isocitrate + NADP+ <=> Oxalosuccinate + NADPH + H+ (R01899, EC 1.1.1.42). Catalysed by isocitrate dehydrogenase: SG0102_13350.
- Oxalosuccinate <=> 2-Oxoglutarate. Oxalosuccinate <=> 2-Oxoglutarate + CO2 (R00268, EC 1.1.1.42). Catalysed by isocitrate dehydrogenase: SG0102_13350.
- 2-Oxoglutarate <=> L-Glutamate. L-Glutamate + NADP+ + H2O <=> 2-Oxoglutarate + Ammonia + NADPH + H+ (R00248, EC 1.4.1.13, 1.4.1.4). Catalysed by glutamate dehydrogenase (NADP+): gdh (SG0102_05940); glutamate synthase (NADPH) large chain: SG0102_24340; glutamate synthase (NADPH) small chain: SG0102_06800, gltD (SG0102_24330).
- Glycine <=> L-Serine. 5,10-Methylenetetrahydrofolate + Glycine + H2O <=> Tetrahydrofolate + L-Serine (R00945, EC 2.1.2.1). Catalysed by glycine hydroxymethyltransferase: glyA (SG0102_29810).
- D-Glycerate <=> 2-Phospho-D-glycerate. D-Glycerate + ATP <=> 2-Phospho-D-glycerate + ADP (R08572, EC 2.7.1.165). Catalysed by glycerate 2-kinase: SG0102_19850, garK (SG0102_20670).
- 2-Phospho-D-glycerate <=> Phosphoenolpyruvate. 2-Phospho-D-glycerate <=> Phosphoenolpyruvate + H2O (R00658, EC 4.2.1.11). Catalysed by enolase 1/2/3: eno (SG0102_26450).
- (3S)-3-Hydroxyadipyl-CoA <=> 3-Oxoadipyl-CoA. (3S)-3-Hydroxyadipyl-CoA + NAD+ <=> 3-Oxoadipyl-CoA + NADH + H+ (R06941, EC 1.1.1.157, 1.1.1.35). Catalysed by 3-hydroxyacyl-CoA dehydrogenase: SG0102_21390; 3-hydroxybutyryl-CoA dehydrogenase: SG0102_27390.
- Formate + Tetrahydrofolate <=> 10-Formyltetrahydrofolate. Tetrahydrofolate + Formate + ATP <=> ADP + Orthophosphate + 10-Formyltetrahydrofolate (R00943, EC 6.3.4.3). Catalysed by formate--tetrahydrofolate ligase: SG0102_11400.
- 10-Formyltetrahydrofolate <=> 5,10-Methenyltetrahydrofolate. 5,10-Methenyltetrahydrofolate + H2O <=> 10-Formyltetrahydrofolate + H+ (R01655, EC 3.5.4.9). Catalysed by methylenetetrahydrofolate dehydrogenase (NADP+) / methenyltetrahydrofolate cyclohydrolase: folD (SG0102_29150).
- 5,10-Methenyltetrahydrofolate <=> 5,10-Methylenetetrahydrofolate. 5,10-Methylenetetrahydrofolate + NADP+ <=> 5,10-Methenyltetrahydrofolate + NADPH (R01220, EC 1.5.1.5). Catalysed by methylenetetrahydrofolate dehydrogenase (NADP+) / methenyltetrahydrofolate cyclohydrolase: folD.
- 5,10-Methylenetetrahydrofolate <=> 5-Methyltetrahydrofolate. 5-Methyltetrahydrofolate + NAD+ <=> 5,10-Methylenetetrahydrofolate + NADH + H+ (R07168, EC 1.5.1.54). Catalysed by methylenetetrahydrofolate reductase (NADH): metF (SG0102_03480).
- L-Aspartate <=> 4-Phospho-L-aspartate. ATP + L-Aspartate <=> ADP + 4-Phospho-L-aspartate (R00480, EC 2.7.2.4). Catalysed by aspartate kinase: SG0102_20070.
- 4-Phospho-L-aspartate <=> L-Aspartate 4-semialdehyde. L-Aspartate 4-semialdehyde + Orthophosphate + NADP+ <=> 4-Phospho-L-aspartate + NADPH + H+ (R02291, EC 1.2.1.11). Catalysed by aspartate-semialdehyde dehydrogenase: asd (SG0102_05000).
- D-Fructose 6-phosphate <=> D-Fructose 1,6-bisphosphate. ATP + D-Fructose 6-phosphate <=> ADP + D-Fructose 1,6-bisphosphate (R00756, EC 2.7.1.11). Catalysed by 6-phosphofructokinase 1: pfkA_1 (SG0102_12010), pfkA_3 (SG0102_25160); ATP-dependent phosphofructokinase / diphosphate-dependent phosphofructokinase: pfkA_2 (SG0102_16270), pfp (SG0102_20850), pfkA3 (SG0102_25530).
- Oxaloacetate <=> Phosphoenolpyruvate. ATP + Oxaloacetate <=> ADP + Phosphoenolpyruvate + CO2 (R00341, EC 4.1.1.49). Catalysed by phosphoenolpyruvate carboxykinase (ATP): pckA (SG0102_04960).
- Sulfate <=> Adenylyl sulfate. ATP + Sulfate <=> Diphosphate + Adenylyl sulfate (R00529, EC 2.7.7.4). Catalysed by sulfate adenylyltransferase subunit 1: SG0102_26820; sulfate adenylyltransferase subunit 2: cysD (SG0102_26830).
- Sulfite <=> Hydrogen sulfide. Hydrogen sulfide + 3 NADP+ + 3 H2O <=> Sulfite + 3 NADPH + 3 H+ (R00858, EC 1.8.1.2). Catalysed by anaerobic sulfite reductase subunit C: asrC (SG0102_10910); anaerobic sulfite reductase subunit A: asrA (SG0102_10890); anaerobic sulfite reductase subunit B: asrB (SG0102_10900).
- Adenylyl sulfate <=> Sulfite. AMP + Sulfite + FAD <=> Adenylyl sulfate + FADH2 (R08553, EC 1.8.99.2). Catalysed by adenylylsulfate reductase, subunit A: SG0102_26850; adenylylsulfate reductase, subunit B: SG0102_26840.
- Nitrite <=> Ammonia. Ammonia + 2 H2O + 6 Oxidized ferredoxin <=> Nitrite + 6 Reduced ferredoxin + 6 H+ (R00790, EC 1.7.7.1). Catalysed by ferredoxin-nitrite reductase: SG0102_23740.
- Acetaldehyde <=> Acetate. Acetaldehyde + NAD+ + H2O <=> Acetate + NADH + H+ (R00710, EC 1.2.1.3). Catalysed by aldehyde dehydrogenase (NAD+): SG0102_19720, aldH (SG0102_29590).
- Acetylene <=> Ethylene. Acetylene + Reduced ferredoxin + 2 H+ + ATP + H2O <=> Ethylene + Oxidized ferredoxin + ADP + Orthophosphate (R05496, EC 1.18.6.1). Catalysed by nitrogenase iron protein NifH: SG0102_13040.
- Ethylene glycol <=> Glycolaldehyde. Ethylene glycol + NAD+ <=> Glycolaldehyde + NADH + H+ (R01781, EC 1.1.1.77). Catalysed by lactaldehyde reductase: fucO (SG0102_11690).
- Pyruvate <=> Phosphoenolpyruvate. ATP + Pyruvate <=> ADP + Phosphoenolpyruvate (R00200, EC 2.7.1.40). Catalysed by pyruvate kinase: pyk (SG0102_12020).
- Pyruvate <=> Acetyl-CoA. Acetyl-CoA + Formate <=> CoA + Pyruvate (R00212, EC 2.3.1.54). Catalysed by formate C-acetyltransferase: pflB (SG0102_07630).
- (S)-3-Hydroxybutanoyl-CoA <=> Acetoacetyl-CoA. (S)-3-Hydroxybutanoyl-CoA + NADP+ <=> Acetoacetyl-CoA + NADPH + H+ (R01976, EC 1.1.1.157). Catalysed by 3-hydroxybutyryl-CoA dehydrogenase: SG0102_27390.
- L-Glutamate <=> L-Glutamine. 2 L-Glutamate + NADP+ <=> L-Glutamine + 2-Oxoglutarate + NADPH + H+ (R00114, EC 1.4.1.13). Catalysed by glutamate synthase (NADPH) large chain: SG0102_24340; glutamate synthase (NADPH) small chain: SG0102_06800, gltD.
- 4-Aminobutanoate <=> Succinate semialdehyde. 4-Aminobutanoate + 2-Oxoglutarate <=> Succinate semialdehyde + L-Glutamate (R01648, EC 2.6.1.19). Catalysed by 4-aminobutyrate aminotransferase: SG0102_28050.
- L-Glutamate <=> L-Glutamyl-tRNA(Glu). tRNA(Glu) + L-Glutamate + ATP <=> L-Glutamyl-tRNA(Glu) + Diphosphate + AMP (R05578, EC 6.1.1.17, 6.1.1.24). Catalysed by glutamyl-tRNA synthetase: gltX (SG0102_03420).
- 5-Aminolevulinate <=> Porphobilinogen. 2 5-Aminolevulinate <=> Porphobilinogen + 2 H2O (R00036, EC 4.2.1.24). Catalysed by porphobilinogen synthase: SG0102_08530.
- Porphobilinogen <=> Hydroxymethylbilane. 4 Porphobilinogen + H2O <=> Hydroxymethylbilane + 4 Ammonia (R00084, EC 2.5.1.61). Catalysed by hydroxymethylbilane synthase: hemC (SG0102_08510).
- Hydroxymethylbilane <=> Uroporphyrinogen III. Hydroxymethylbilane <=> Uroporphyrinogen III + H2O (R03165, EC 4.2.1.75). Catalysed by uroporphyrinogen III methyltransferase / synthase: cobA_hemD (SG0102_08520).
- Uroporphyrinogen III <=> Precorrin 2. 2 S-Adenosyl-L-methionine + Uroporphyrinogen III <=> 2 S-Adenosyl-L-homocysteine + Precorrin 2 (R03194, EC 2.1.1.107). Catalysed by uroporphyrinogen III methyltransferase / synthase: cobA_hemD.
- 3-Phospho-D-glycerate <=> 3-Phosphonooxypyruvate. 3-Phospho-D-glycerate + NAD+ <=> 3-Phosphonooxypyruvate + NADH + H+ (R01513, EC 1.1.1.95). Catalysed by D-3-phosphoglycerate dehydrogenase / 2-oxoglutarate reductase: SG0102_02940.
- D-Fructose 6-phosphate <=> D-Fructose 1,6-bisphosphate. Diphosphate + D-Fructose 6-phosphate <=> Orthophosphate + D-Fructose 1,6-bisphosphate (R00764, EC 2.7.1.90). Catalysed by ATP-dependent phosphofructokinase / diphosphate-dependent phosphofructokinase: pfkA_2, pfp, pfkA3.
- D-Ribose 5-phosphate <=> 5-Phospho-alpha-D-ribose 1-diphosphate. ATP + D-Ribose 5-phosphate <=> AMP + 5-Phospho-alpha-D-ribose 1-diphosphate (R01049, EC 2.7.6.1). Catalysed by ribose-phosphate pyrophosphokinase: prs (SG0102_02290).
- L-Serine <=> O-Acetyl-L-serine. L-Serine + Acetyl-CoA <=> O-Acetyl-L-serine + CoA (R00586, EC 2.3.1.30). Catalysed by serine O-acetyltransferase: SG0102_29680.
- Hydrogen sulfide + O-Acetyl-L-serine <=> Acetate + L-Cysteine. O-Acetyl-L-serine + Hydrogen sulfide <=> L-Cysteine + Acetate (R00897, EC 2.5.1.47). Catalysed by cysteine synthase: cysK (SG0102_03400).
- L-Serine <=> 5,10-Methylenetetrahydromethanopterin. L-Serine + 5,6,7,8-Tetrahydromethanopterin <=> 5,10-Methylenetetrahydromethanopterin + Glycine + H2O (R09099, EC 2.1.2.1). Catalysed by glycine hydroxymethyltransferase: glyA.
- 2-Phospho-D-glycerate <=> 3-Phospho-D-glycerate (R01518, EC 5.4.2.12). Catalysed by 2,3-bisphosphoglycerate-independent phosphoglycerate mutase: gpmI (SG0102_05480).
- alpha-D-Glucose 6-phosphate <=> beta-D-Fructose 6-phosphate (R02740, EC 5.3.1.9). Catalysed by glucose-6-phosphate isomerase: pgi.
- L-Aspartate 4-semialdehyde <=> (2S,4S)-4-Hydroxy-2,3,4,5-tetrahydrodipicolinate. L-Aspartate 4-semialdehyde + Pyruvate <=> (2S,4S)-4-Hydroxy-2,3,4,5-tetrahydrodipicolinate + H2O (R10147, EC 4.3.3.7). Catalysed by 4-hydroxy-tetrahydrodipicolinate synthase: dapA (SG0102_29890).
- Urea <=> HCO3- + Ammonia. Urea + 2 H2O <=> HCO3- + 2 Ammonia (R13420, EC 3.5.1.5). Catalysed by urease subunit alpha: ureC (SG0102_17140); urease subunit beta: SG0102_17150; urease subunit gamma: ureA (SG0102_17160).
- Ammonia <=> L-Glutamine. ATP + L-Glutamate + Ammonia <=> ADP + Orthophosphate + L-Glutamine (R00253, EC 6.3.1.2). Catalysed by glutamine synthetase: SG0102_03640.
- 3'-Phosphoadenylyl sulfate <=> Adenylyl sulfate. 3'-Phosphoadenylyl sulfate + H2O <=> Adenylyl sulfate + Orthophosphate (R00508, EC 3.1.3.7). Catalysed by bifunctional oligoribonuclease and PAP phosphatase NrnA: SG0102_10080.
- Hydrogen sulfide <=> Sulfite. Sulfite + 3 NADH + 3 H+ <=> Hydrogen sulfide + 3 NAD+ + 3 H2O (R10146). Catalysed by anaerobic sulfite reductase subunit C: asrC; anaerobic sulfite reductase subunit A: asrA; anaerobic sulfite reductase subunit B: asrB.
- Nitrogen <=> Ammonia. 16 ATP + Nitrogen + 8 Reduced ferredoxin + 8 H+ + 16 H2O <=> 16 Orthophosphate + 16 ADP + 8 Oxidized ferredoxin + 2 Ammonia + Hydrogen (R05185, EC 1.18.6.1). Catalysed by nitrogenase iron protein NifH: SG0102_13040.
- (R)-Lactate <=> Pyruvate. (R)-Lactate + NAD+ <=> Pyruvate + NADH + H+ (R00704, EC 1.1.1.28). Catalysed by D-lactate dehydrogenase: SG0102_13240.
- Ethanol <=> Acetaldehyde. Ethanol + NAD+ <=> Acetaldehyde + NADH + H+ (R00754, EC 1.1.1.1). Catalysed by acetaldehyde dehydrogenase / alcohol dehydrogenase: adhE.
- D-Fructose 1-phosphate <=> Glycerone phosphate. D-Fructose 1-phosphate <=> Glycerone phosphate + D-Glyceraldehyde (R02568, EC 4.1.2.13). Catalysed by fructose-bisphosphate aldolase, class II: SG0102_03380.
- alpha-D-Glucose <=> beta-D-Glucose (R01602, EC 5.1.3.3). Catalysed by aldose 1-epimerase: SG0102_04440.
- beta-D-Glucose <=> beta-D-Glucose 6-phosphate. ATP + beta-D-Glucose <=> ADP + beta-D-Glucose 6-phosphate (R01600, EC 2.7.1.2). Catalysed by glucokinase: glcK (SG0102_09120).
- alpha-D-Glucose <=> alpha-D-Glucose 6-phosphate. ATP + alpha-D-Glucose <=> ADP + alpha-D-Glucose 6-phosphate (R01786, EC 2.7.1.2). Catalysed by glucokinase: glcK.
- D-Glucose 1-phosphate <=> alpha-D-Glucose 6-phosphate (R00959, EC 5.4.2.2). Catalysed by phosphoglucomutase: SG0102_03270.
- Butanal <=> Butanoyl-CoA. Butanal + CoA + NAD+ <=> Butanoyl-CoA + NADH + H+ (R01172, EC 1.2.1.10). Catalysed by acetaldehyde dehydrogenase / alcohol dehydrogenase: adhE.
- Benzoyl phosphate <=> Benzoate. Benzoyl phosphate + H2O <=> Benzoate + Orthophosphate (R01421, EC 3.6.1.7). Catalysed by acylphosphatase: acyP (SG0102_07980).
- L-Homoserine <=> O-Phospho-L-homoserine. ATP + L-Homoserine <=> ADP + O-Phospho-L-homoserine (R01771, EC 2.7.1.39). Catalysed by homoserine kinase: thrB (SG0102_26410).
- O-Phospho-L-homoserine <=> L-Threonine. O-Phospho-L-homoserine + H2O <=> L-Threonine + Orthophosphate (R01466, EC 4.2.3.1). Catalysed by threonine synthase: thrC (SG0102_26420).
- L-Threonine <=> Glycine. L-Threonine <=> Glycine + Acetaldehyde (R00751, EC 4.1.2.48). Catalysed by threonine aldolase: SG0102_08850.
- L-Homoserine <=> L-Aspartate 4-semialdehyde. L-Homoserine + NAD+ <=> L-Aspartate 4-semialdehyde + NADH + H+ (R01773, EC 1.1.1.3). Catalysed by homoserine dehydrogenase: SG0102_05030.
- L-Homoserine <=> L-Aspartate 4-semialdehyde. L-Homoserine + NADP+ <=> L-Aspartate 4-semialdehyde + NADPH + H+ (R01775, EC 1.1.1.3). Catalysed by homoserine dehydrogenase: SG0102_05030.
- L-Homoserine <=> O-Succinyl-L-homoserine. Succinyl-CoA + L-Homoserine <=> CoA + O-Succinyl-L-homoserine (R01777, EC 2.3.1.46). Catalysed by homoserine O-succinyltransferase/O-acetyltransferase: metA (SG0102_08360).
- (S)-Lactate <=> Pyruvate. (S)-Lactate + NAD+ <=> Pyruvate + NADH + H+ (R00703, EC 1.1.1.27). Catalysed by L-lactate dehydrogenase: ldh3 (SG0102_27760).
- N-Succinyl-LL-2,6-diaminoheptanedioate <=> LL-2,6-Diaminoheptanedioate. N-Succinyl-LL-2,6-diaminoheptanedioate + H2O <=> Succinate + LL-2,6-Diaminoheptanedioate (R02734, EC 3.5.1.18). Catalysed by succinyl-diaminopimelate desuccinylase: SG0102_20940.
- LL-2,6-Diaminoheptanedioate <=> meso-2,6-Diaminoheptanedioate (R02735, EC 5.1.1.7). Catalysed by diaminopimelate epimerase: dapF (SG0102_25510).
- meso-2,6-Diaminoheptanedioate <=> L-Lysine. meso-2,6-Diaminoheptanedioate <=> L-Lysine + CO2 (R00451, EC 4.1.1.20). Catalysed by diaminopimelate decarboxylase: lysA_2 (SG0102_29870).
- D-Fructose <=> D-Fructose 1-phosphate. Protein N(pi)-phospho-L-histidine + D-Fructose <=> Protein histidine + D-Fructose 1-phosphate (R03232, EC 2.7.1.202). Catalysed by fructose PTS system EIIBC or EIIC component: fruABC (SG0102_11090).
- 2-Carboxy-2,5-dihydro-5-oxofuran-2-acetate <=> 2-Oxo-2,3-dihydrofuran-5-acetate. 2-Carboxy-2,5-dihydro-5-oxofuran-2-acetate <=> 2-Oxo-2,3-dihydrofuran-5-acetate + CO2 (R03470, EC 4.1.1.44). Catalysed by 4-carboxymuconolactone decarboxylase: SG0102_17010.
- D-Allose 6-phosphate <=> D-Allulose 6-phosphate (R09030, EC 5.3.1.6). Catalysed by ribose 5-phosphate isomerase B: SG0102_11030, SG0102_29820.
- 3-Hydroxy-5-methylhex-4-enoyl-CoA <=> 5-Methyl-3-oxo-4-hexenoyl-CoA. 3-Hydroxy-5-methylhex-4-enoyl-CoA + NAD+ <=> 5-Methyl-3-oxo-4-hexenoyl-CoA + NADH + H+ (R08094, EC 1.1.1.35). Catalysed by 3-hydroxyacyl-CoA dehydrogenase: SG0102_21390.
- O-Phospho-L-serine <=> 3-Phosphonooxypyruvate. O-Phospho-L-serine + 2-Oxoglutarate <=> 3-Phosphonooxypyruvate + L-Glutamate (R04173, EC 2.6.1.52). Catalysed by phosphoserine aminotransferase: SG0102_02930.
- 2,3,4,5-Tetrahydrodipicolinate <=> (2S,4S)-4-Hydroxy-2,3,4,5-tetrahydrodipicolinate. 2,3,4,5-Tetrahydrodipicolinate + NAD+ + H2O <=> (2S,4S)-4-Hydroxy-2,3,4,5-tetrahydrodipicolinate + NADH + H+ (R04198, EC 1.17.1.8). Catalysed by 4-hydroxy-tetrahydrodipicolinate reductase: dapB1 (SG0102_29880).
- 2,3,4,5-Tetrahydrodipicolinate <=> (2S,4S)-4-Hydroxy-2,3,4,5-tetrahydrodipicolinate. 2,3,4,5-Tetrahydrodipicolinate + NADP+ + H2O <=> (2S,4S)-4-Hydroxy-2,3,4,5-tetrahydrodipicolinate + NADPH + H+ (R04199, EC 1.17.1.8). Catalysed by 4-hydroxy-tetrahydrodipicolinate reductase: dapB1.
- N-Succinyl-LL-2,6-diaminoheptanedioate <=> N-Succinyl-2-L-amino-6-oxoheptanedioate. N-Succinyl-LL-2,6-diaminoheptanedioate + 2-Oxoglutarate <=> N-Succinyl-2-L-amino-6-oxoheptanedioate + L-Glutamate (R04475, EC 2.6.1.17). Catalysed by acetylornithine/N-succinyldiaminopimelate aminotransferase: argD (SG0102_25480).
- Chloroacetaldehyde <=> Chloroacetic acid. Chloroacetaldehyde + NAD+ + H2O <=> Chloroacetic acid + NADH + H+ (R05286, EC 1.2.1.3). Catalysed by aldehyde dehydrogenase (NAD+): SG0102_19720, aldH.
- Chloroacetic acid <=> Glycolate. Chloroacetic acid + H2O <=> Glycolate + Hydrochloric acid (R05287, EC 3.8.1.2). Catalysed by 2-haloacid dehalogenase: SG0102_10740.
- trans-3-Chloro-2-propene-1-ol <=> trans-3-Chloroallyl aldehyde. trans-3-Chloro-2-propene-1-ol + NAD+ <=> trans-3-Chloroallyl aldehyde + NADH + H+ (R05233, EC 1.1.1.1). Catalysed by acetaldehyde dehydrogenase / alcohol dehydrogenase: adhE.
- trans-3-Chloroallyl aldehyde <=> trans-3-Chloroacrylic acid. trans-3-Chloroallyl aldehyde + H2O <=> trans-3-Chloroacrylic acid + 2 H+ (R05237, EC 1.2.1.3). Catalysed by aldehyde dehydrogenase (NAD+): SG0102_19720, aldH.
- cis-3-Chloro-2-propene-1-ol <=> cis-3-Chloroallyl aldehyde. cis-3-Chloro-2-propene-1-ol + NAD+ <=> cis-3-Chloroallyl aldehyde + NADH + H+ (R05234, EC 1.1.1.1). Catalysed by acetaldehyde dehydrogenase / alcohol dehydrogenase: adhE.
- cis-3-Chloroallyl aldehyde <=> cis-3-Chloroacrylic acid. cis-3-Chloroallyl aldehyde + H2O <=> cis-3-Chloroacrylic acid + 2 H+ (R05238, EC 1.2.1.3). Catalysed by aldehyde dehydrogenase (NAD+): SG0102_19720, aldH.
- Phenylpropanoate <=> trans-Cinnamate. Phenylpropanoate + NAD+ <=> trans-Cinnamate + NADH + H+ (R02252, EC 1.3.1.31). Catalysed by 2-enoate reductase: SG0102_24830.
- 1-Hydroxymethylnaphthalene <=> 1-Naphthaldehyde. 1-Hydroxymethylnaphthalene + NAD+ <=> 1-Naphthaldehyde + NADH + H+ (R06917, EC 1.1.1.1). Catalysed by acetaldehyde dehydrogenase / alcohol dehydrogenase: adhE.
- (2-Naphthyl)methanol <=> 2-Naphthaldehyde. (2-Naphthyl)methanol + NAD+ <=> 2-Naphthaldehyde + NADH + H+ (R06927, EC 1.1.1.1). Catalysed by acetaldehyde dehydrogenase / alcohol dehydrogenase: adhE.
- scyllo-Inositol <=> 2,4,6/3,5-Pentahydroxycyclohexanone. scyllo-Inositol + NADP+ <=> 2,4,6/3,5-Pentahydroxycyclohexanone + NADPH + H+ (R09954, EC 1.1.1.-). Catalysed by scyllo-inositol 2-dehydrogenase (NADP+): SG0102_29630.

[Modules complete in this genome]
- Phosphate acetyltransferase-acetate kinase pathway, acetyl-CoA => acetate (M00579)

[Related pathways]
- Glycolysis / Gluconeogenesis; Citrate cycle (TCA cycle); Pentose phosphate pathway; Fructose and mannose metabolism; Purine metabolism; Glycine, serine and threonine metabolism; Lysine biosynthesis; Lysine degradation; Tyrosine metabolism; Phenylalanine metabolism; Benzoate degradation; Inositol phosphate metabolism; Pyruvate metabolism; Chloroalkane and chloroalkene degradation; Naphthalene degradation; Glyoxylate and dicarboxylate metabolism; Methane metabolism; Carbon fixation by Calvin cycle; Other carbon fixation pathways; Vitamin B6 metabolism; Nicotinate and nicotinamide metabolism; Nitrogen metabolism; Sulfur metabolism
